Peptidoglycan biosynthesis in Lactiplantibacillus plantarum
Subsystem of Lactobacillus plantarum strain FlyG20.2.6 (Tjmoutinho/Lactobacillus), a genome-scale metabolic model of Lactiplantibacillus plantarum. It holds 7 reactions and 5 genes.
The model file names no subsystems; reactions are grouped by the subsystem or pathway that their identifiers have in BiGG, VMH, KEGG or MetaCyc, so a group may be only a fragment of its pathway.

- ATP + L-Lysine + UDP-N-acetylmuramoyl-L-alanyl-D-glutamate ⇌ ADP + Phosphate + H+ + UDP-N-acetylmuramoyl-L-alanyl-D-glutamyl-L-lysine in the cytosol. UDP-N-acetylmuramoyl-L-alanyl-D-glutamate:L-lysine gamma-ligase (ADP-forming) (EC 6.3.2.7), encoded by 1590_._609_._peg_._2957.
- H2O + Bactoprenyl diphosphate → Phosphate + 2 H+ + Undecaprenylphosphate in the cytosol. Undecaprenyl-diphosphate phosphohydrolase (EC 3.6.1.27), encoded by 1590_._609_._peg_._2486.
- Undecaprenylphosphate + UDPMurAc(oyl-L-Ala-D-gamma-Glu-L-Lys-D-Ala-D-Ala) ⇌ UMP + MurAc(oyl-L-Ala-D-gamma-Glu-L-Lys-D-Ala-D-Ala)-diphospho- undecaprenol in the cytosol. UDPMurAc(oyl-L-Ala-D-gamma-Glu-L-Lys-D-Ala-D-Ala):undecaprenyl-phosphate phospho-N-acetylmuramoyl-pentapeptide-transferase (EC 2.7.8.13), encoded by 1590_._609_._peg_._820.
- Undecaprenylphosphate + UDP-N-acetylmuramoyl-L-alanyl-D-glutamyl-6-carboxy-L-lysyl-D-alanyl- D-alanine ⇌ UMP + Undecaprenyl-diphospho-N-acetylmuramoyl-L-alanyl-D-glutamyl-meso-2-6-diaminopimeloyl-D-alanyl-D-alanine in the cytosol. UDP-N-acetylmuramoyl-L-alanyl-gamma-D-glutamyl-meso-2,6-diaminopimeloyl-D-alanyl-D-alanine:undecaprenyl-phosphate phospho-N-acetylmuramoyl-pentapeptide-transferase (EC 2.7.8.13), encoded by 1590_._609_._peg_._820.
- UDP-N-acetylglucosamine + Undecaprenyl-diphospho-N-acetylmuramoyl-L-alanyl-D-glutamyl-meso-2-6-diaminopimeloyl-D-alanyl-D-alanine ⇌ UDP + Undecaprenyl-diphospho-N-acetylmuramoyl--N-acetylglucosamine-L-ala-D-glu-meso-2-6-diaminopimeloyl-D-ala-D-ala in the cytosol. UDP-N-acetyl-D-glucosamine:undecaprenyl-diphospho-N-acetylmuramoyl-L-alanyl-gamma-D-glutamyl-meso-2,6-diaminopimeloyl-D-alanyl-D-alanine 4-beta-N-acetylglucosaminlytransferase (EC 2.4.1.227), encoded by 1590_._609_._peg_._822.
- UDP-N-acetylglucosamine + MurAc(oyl-L-Ala-D-gamma-Glu-L-Lys-D-Ala-D-Ala)-diphospho- undecaprenol ⇌ UDP + Undecaprenyl-diphospho-N-acetylmuramoyl-(N-acetylglucosamine)-L-alanyl-gamma-D-glutamyl-L-lysyl-D-alanyl-D-alanine in the cytosol. UDP-N-acetyl-D-glucosamine:N-acetyl-alpha-D-muramyl(oyl-L-Ala-gamma-D-Glu-L-Lys-D-Ala-D-Ala)-diphosphoundecaprenol 4-beta-N-acetylglucosaminlytransferase (EC 2.4.1.227), encoded by 1590_._609_._peg_._822.
- ATP + NH3 + Undecaprenyl-diphospho-N-acetylmuramoyl-(N-acetylglucosamine)-L-alanyl-gamma-D-glutamyl-L-lysyl-D-alanyl-D-alanine → ADP + Phosphate + H+ + Undecaprenyl-diphospho-N-acetylmuramoyl-(N-acetylglucosamine)-L-alanyl-D-isoglutaminyl-L-lysyl-D-alanyl-D-alanine in the cytosol. Undecaprenyl-diphospho-N-acetylmuramoyl-(N-acetylglucosamine)-L-alanyl-gamma-D-glutamyl-L-lysyl-D-alanyl-D-alanine:ammonia ligase (ADP-forming) (EC 6.3.5.-), encoded by 1590_._609_._peg_._2946.